bin1 (pavan-kumar-s/community_modelling): D-sorbitol biosynthesis I
Organism: an organism or community that the file does not name
6 reactions and 2 genes.

reaction | equation | compartment | EC | gene rule | PMID
rxn00558_c0: D-glucose-6-phosphate aldose-ketose-isomerase | D-glucose-6-phosphate <-> D-fructose-6-phosphate | cytosol | 5.3.1.9 | NODE_7_24117_25760 | -
rxn02380_c0: beta-D-Glucose 6-phosphate ketol-isomerase | beta-D-Glucose 6-phosphate <-> D-fructose-6-phosphate | cytosol | 5.3.1.9 | NODE_7_24117_25760 | -
rxn01977_c0: alpha-D-Glucose 6-phosphate ketol-isomerase | D-glucose-6-phosphate <-> beta-D-Glucose 6-phosphate | cytosol | 5.3.1.9 | NODE_7_24117_25760 | -
rxn02058_c0: Sorbitol-6-phosphate phosphohydrolase | H2O + Sorbitol 6-phosphate -> Phosphate + Sorbitol | cytosol | 3.1.3.50 | NODE_1_634952_634287 | -
rxn15364_c0: alpha-D-Glucose 6-phosphate ketol-isomerase | 6-O-phosphonato-alpha-D-glucopyranose <-> 6-O-phosphonato-beta-D-fructofuranose | cytosol | 5.3.1.9 | NODE_7_24117_25760 | -
rxn27205_c0: Sorbitol-6-phosphate phosphohydrolase | H2O + D-mannitol-1-phosphate -> Phosphate + Sorbitol | cytosol | 3.1.3.50 | NODE_1_634952_634287 | -